Heme synthesis in an organism or community that the file does not name
Subsystem of Tepidimicrobiaceae_MAG_07_testmultiplegenomes (TheMEMOLab/SalmonMicrobialGenomeAtlas_SMGA), a genome-scale metabolic model of an organism or community that the file does not name. It holds 3 reactions.

1. Porphobilinogen Synthase, EC 4.2.1.24
   2 5-Amino-4-oxopentanoate => 2 H2O + H+ + Porphobilinogen  (cytosol)

2. Hydroxymethylbilane Synthase, EC 2.5.1.61, 4.3.1.8
   H2O + 4 Porphobilinogen => Hydroxymethylbilane + 4 Ammonium  (cytosol)

3. Uroporphyrinogen-Iii Synthase, EC 4.2.1.75
   Hydroxymethylbilane => H2O + Uroporphyrinogen III  (cytosol)